One subsystem of Model Exported from COBRA Toolbox (rangel10/tesis-repo), a genome-scale metabolic model of Saccharomyces cerevisiae S288C: 7 reactions and 16 genes.

reaction | equation | compartment | EC | gene rule | PMID
Dolichol kinase | CTP + Dolichol → CDP + Dolichol phosphate + H+ | cytoplasm | 2.7.1.108 | SEC59 | -
Dolichyl phosphate D mannosyltransferase | Dolichol phosphate [cytoplasm] + GDP-D-mannose [cytoplasm] → Dolichyl phosphate D mannose [endoplasmic reticulum] + GDP [cytoplasm] | several | - | DPM1 | -
Dolichyl phosphate mannose  protein mannosyltransferase  endoplasmic reticular | Dolichyl phosphate D mannose → Dolichol phosphate + H+ + Mannan | endoplasmic reticulum | - | (PMT1 and PMT2) or PMT3 or PMT4 or PMT5 or PMT6 | -
Glycolipid 1 3 alpha D mannosyltransferase  Golgi apparatus | GDP-D-mannose + Beta D Mannosyldiacetylchitobiosyldiphosphodolichol → GDP + H+ + Alpha D mannosyl beta D mannosyl diacylchitobiosyldiphosphodolichol | Golgi apparatus | 2.4.1.132 | - | -
Glycolipid 1 6 alpha D mannosyltransferase  Golgi apparatus | GDP-D-mannose + Alpha D mannosyl beta D mannosyl diacylchitobiosyldiphosphodolichol → GDP + H+ + alpha D mannosyl 2 beta D mannosyl diacetylchitobiosyldiphosphodolichol | Golgi apparatus | - | - | -
Glycolipid 1 2 alpha D mannosyltransferase  Golgi apparatus | GDP-D-mannose + alpha D mannosyl 2 beta D mannosyl diacetylchitobiosyldiphosphodolichol → GDP + H+ + alpha D mannosyl 3 beta D mannosyl diacetylchitodiphosphodolichol | Golgi apparatus | 2.4.1.131 | KRE2 or KTR1 or KTR2 or KTR3 or KTR4 or KTR5 or KTR6 or YUR1 | -
Glycolipid 1 2 alpha D mannosyltransferase  Golgi apparatus | GDP-D-mannose + alpha D mannosyl 3 beta D mannosyl diacetylchitodiphosphodolichol → GDP + H+ + alpha D Mannosyl 4 beta D mannosyl diacetylchitobiosyldiphosphodolichol | Golgi apparatus | 2.4.1.131 | KRE2 or KTR1 or KTR2 or KTR3 or KTR4 or KTR5 or KTR6 or YUR1 | -

Genes: SEC59, PMT1, PMT2, PMT3, PMT4, PMT5, PMT6, DPM1, KRE2, KTR1, KTR2, KTR3, KTR4, KTR5, KTR6, YUR1

Subsystem: Glycoprotein Metabolism